Pyrimidine metabolism in Pectobacterium carotovorum
Subsystem of 554.0 (lanl/friendlyNets), a genome-scale metabolic model of Pectobacterium carotovorum. It holds 67 reactions and 39 genes.
The model file names no subsystems; reactions are grouped by the subsystem or pathway that their identifiers have in BiGG, VMH, KEGG or MetaCyc, so a group may be only a fragment of its pathway.

reaction | equation | compartment | EC | gene rule | PMID
ATP:CMP phosphotransferase | CMP + ATP + H+ ⇌ CDP + ADP | cytosol | 2.7.4.14, 2.7.4.25 | WP_015839987.1 | -
CDP phosphohydrolase | H2O + CDP → Phosphate + CMP + 2 H+ | cytosol | 3.6.1.5, 3.6.1.6 | WP_205947253.1 | -
2'-Deoxycytidine diphosphate:oxidized-thioredoxin 2'-oxidoreductase | CDP + trdrd → H2O + dCDP + trdox | cytosol | 1.17.4.1 | (WP_015841298.1 and nrdI [WP_010280810.1] and WP_181830609.1) or WP_015839390.1 or WP_015839391.1 | -
ATP:dCDP phosphotransferase | dCDP + ATP ⇌ dCTP + ADP | cytosol | 2.7.4.6 | WP_015841195.1 | -
dCTP:cytidine 5'-phosphotransferase | Cytidine + dCTP ⇌ CMP + H+ + dCDP | cytosol | 2.7.1.48 | WP_015839564.1 | -
ATP:dCMP phosphotransferase | dCMP + ATP + H+ ⇌ ADP + dCDP | cytosol | 2.7.4.14, 2.7.4.25 | WP_015839987.1 | -
dCTP:uridine 5'-phosphotransferase | Uridine + dCTP ⇌ H+ + UMP + dCDP | cytosol | 2.7.1.48 | WP_015839564.1 | -
dATP:uridine 5'-phosphotransferase | dATP + Uridine ⇌ H+ + UMP + dADP | cytosol | 2.7.1.48 | WP_015839564.1 | -
Uridine 5'-monophosphate phosphohydrolase | H2O + UMP → Phosphate + Uridine | cytosol | 3.1.3.5 | WP_180779381.1 or WP_015841125.1 or WP_205947294.1 or WP_205946942.1 | -
dTTP:uridine 5'-phosphotransferase | Uridine + TTP → H+ + UMP + dTDP | cytosol | 2.7.1.48 | WP_015839564.1 | -
dGTP:uridine 5'-phosphotransferase | dGTP + Uridine ⇌ H+ + UMP + dGDP | cytosol | 2.7.1.48 | WP_015839564.1 | -
ATP:UMP phosphotransferase | ATP + H+ + UMP ⇌ ADP + UDP | cytosol | 2.7.4.14, 2.7.4.22, 2.7.4.4 | WP_012773631.1 | -
dUTP:uridine 5'-phosphotransferase | Uridine + dUTP ⇌ H+ + UMP + dUDP | cytosol | 2.7.1.48 | WP_015839564.1 | -
ITP:uridine 5'-phosphotransferase | ITP + Uridine ⇌ H+ + IDP + UMP | cytosol | 2.7.1.48 | WP_015839564.1 | -
ITP:cytidine 5'-phosphotransferase | ITP + Cytidine ⇌ IDP + CMP + H+ | cytosol | 2.7.1.48 | WP_015839564.1 | -
dUTP:cytidine 5'-phosphotransferase | dUTP + Cytidine ⇌ dUDP + CMP + H+ | cytosol | 2.7.1.48 | WP_015839564.1 | -
ATP:dUDP phosphotransferase | ATP + dUDP ⇌ ADP + dUTP | cytosol | 2.7.4.6 | WP_015841195.1 | -
dUTP nucleotidohydrolase | H2O + dUTP → PPi + 2 H+ + dUMP | cytosol | 3.6.1.19, 3.6.1.23 | WP_015842191.1 | -
ATP:dUMP phosphotransferase | ATP + H+ + dUMP ⇌ ADP + dUDP | cytosol | 2.7.4.4, 2.7.4.9 | WP_205946687.1 | -
2'-Deoxyuridine 5'-monophosphate phosphohydrolase | H2O + dUMP → Phosphate + Deoxyuridine | cytosol | 3.1.3.5 | WP_205947294.1 or WP_205946942.1 or WP_180779381.1 or WP_015841125.1 | -
ATP:deoxyuridine 5'-phosphotransferase | Deoxyuridine + ATP → dUMP + ADP + H+ | cytosol | 2.7.1.21 | HER17_RS11035 [WP_015840216.1] | -
5,10-Methylenetetrahydrofolate:dUMP C-methyltransferase | 5-10-Methylenetetrahydrofolate + dUMP → dTMP + Dihydrofolate | cytosol | 2.1.1.45 | WP_180778193.1 or WP_205947117.1 | -
Thymidylate 5'-phosphohydrolase | dTMP + H2O → Phosphate + Thymidine | cytosol | 3.1.3.35, 3.1.3.5 | WP_180779381.1 or WP_015841125.1 or WP_205947294.1 or WP_205946942.1 | -
thymidine:phosphate deoxy-alpha-D-ribosyltransferase | Thymidine + Phosphate ⇌ Thymine + deoxyribose-1-phosphate | cytosol | 2.4.2.2, 2.4.2.4 | WP_205947088.1 | -
deoxyuridine:orthophosphate 2-deoxy-D-ribosyltransferase | Phosphate + Deoxyuridine ⇌ Uracil + deoxyribose-1-phosphate | cytosol | 2.4.2.1, 2.4.2.23, 2.4.2.3 | WP_012773304.1 | -
UMP:diphosphate phospho-alpha-D-ribosyltransferase | Uracil + PRPP → PPi + H+ + UMP | cytosol | 2.4.2.9 | WP_014914591.1 | -
Uridine:phosphate alpha-D-ribosyltransferase | Phosphate + Uridine ⇌ Uracil + Ribose 1-phosphate | cytosol | 2.4.2.2, 2.4.2.3 | WP_015842159.1 | -
ATP:thymidine 5'-phosphotransferase | ATP + Thymidine → ADP + H+ + dTMP | cytosol | 2.7.1.21 | HER17_RS11035 [WP_015840216.1] | -
ATP:dTMP phosphotransferase | ATP + H+ + dTMP ⇌ ADP + dTDP | cytosol | 2.7.4.12, 2.7.4.13, 2.7.4.9 | WP_205946687.1 | -
ATP:dTDP phosphotransferase | ATP + dTDP ⇌ ADP + TTP | cytosol | 2.7.4.6 | WP_015841195.1 | -
dTTP:cytidine 5'-phosphotransferase | TTP + Cytidine → CMP + H+ + dTDP | cytosol | 2.7.1.48 | WP_015839564.1 | -
dGTP:cytidine 5'-phosphotransferase | dGTP + Cytidine ⇌ CMP + H+ + dGDP | cytosol | 2.7.1.48 | WP_015839564.1 | -
UTP:uridine 5'-phosphotransferase | UTP + Uridine → UDP + H+ + UMP | cytosol | 2.7.1.48 | WP_015839564.1 | -
GTP:uridine 5'-phosphotransferase | GTP + Uridine → GDP + H+ + UMP | cytosol | 2.7.1.48 | WP_015839564.1 | -
ATP:uridine 5'-phosphotransferase | ATP + Uridine → ADP + H+ + UMP | cytosol | 2.7.1.48 | WP_015839564.1 | -
dATP:cytidine 5'-phosphotransferase | dATP + Cytidine ⇌ CMP + H+ + dADP | cytosol | 2.7.1.48 | WP_015839564.1 | -
dCTP aminohydrolase | H2O + H+ + dCTP → NH3 + dUTP | cytosol | 3.5.4.13 | WP_015839565.1 | -
NADPH:oxidized-thioredoxin oxidoreductase | NADPH + H+ + trdox ⇌ NADP + trdrd | cytosol | 1.6.4.5, 1.8.1.9 | WP_015839971.1 | -
2'-Deoxyuridine 5'-triphosphate:oxydized-thioredoxin 2'-oxidoreductase | trdrd + CTP → trdox + H2O + dCTP | cytosol | 1.17.4.2 | WP_012773076.1 | -
2'-Deoxyuridine 5'-triphosphate:oxydized-thioredoxin 2'-oxidoreductase | UTP + trdrd → H2O + dUTP + trdox | cytosol | 1.17.4.2 | WP_012773076.1 | -
2'-Deoxyuridine 5'-diphosphate:oxidized-thioredoxin 2'-oxidoreductase | UDP + trdrd → H2O + dUDP + trdox | cytosol | 1.17.4.1 | (WP_015841298.1 and nrdI [WP_010280810.1] and WP_181830609.1) or WP_015839390.1 or WP_015839391.1 | -
ATP:CDP phosphotransferase | ATP + CDP ⇌ ADP + CTP | cytosol | 2.7.4.6 | WP_015841195.1 | -
CTP aminohydrolase | H2O + CTP + H+ → NH3 + UTP | cytosol | 3.5.4.13 | WP_015839565.1 | -
Uridine triphosphate pyrophosphohydrolase | H2O + UTP → PPi + 2 H+ + UMP | cytosol | 3.6.1.19, 3.6.1.8 | WP_205947649.1 | -
UTP:L-glutamine amido-ligase (ADP-forming) | H2O + ATP + L-Glutamine + UTP → ADP + Phosphate + L-Glutamate + CTP + 2 H+ | cytosol | 6.3.4.2 | WP_015841533.1 | -
CTP diphosphohydrolase (diphosphate-forming) | H2O + CTP → PPi + CMP + 2 H+ | cytosol | 3.6.1.-, 3.6.1.65, 3.6.1.8 | WP_205947649.1 | -
UTP:ammonia ligase(ADP-forming) | ATP + NH3 + UTP → ADP + Phosphate + CTP + 2 H+ | cytosol | 6.3.4.2 | WP_015841533.1 | -
UTP:cytidine 5'-phosphotransferase | UTP + Cytidine → UDP + CMP + H+ | cytosol | 2.7.1.48 | WP_015839564.1 | -
ATP:UDP phosphotransferase | ATP + UDP ⇌ ADP + UTP | cytosol | 2.7.4.6 | WP_015841195.1 | -
ATP:2'-deoxy-5-hydroxymethylcytidine-5'-diphosphate phosphotransferase | 2'-Deoxy-5-hydroxymethylcytidine-5'-diphosphate + ATP → 2'-Deoxy-5-hydroxymethylcytidine-5'-triphosphate + ADP | cytosol | 2.7.4.6 | WP_015841195.1 | -
2'-Deoxycytidine 5'-monophosphate phosphohydrolase | H2O + dCMP → Deoxycytidine + Phosphate | cytosol | 3.1.3.-, 3.1.3.5 | WP_205947294.1 or WP_205946942.1 or WP_180779381.1 or WP_015841125.1 | -
Deoxycytidine aminohydrolase | H2O + H+ + Deoxycytidine → NH3 + Deoxyuridine | cytosol | 3.5.4.14, 3.5.4.5 | WP_205947918.1 | -
UDP-glucose glucophosphohydrolase | H2O + UDP-glucose → 2 H+ + Glucose-1-phosphate + UMP | cytosol | 3.6.1.45, 3.6.1.8, 3.6.1.9 | WP_205946942.1 | -
Orotidine-5'-phosphate:diphosphate phospho-alpha-D-ribosyl-transferase | PRPP + Orotate → PPi + H+ + Orotidylic acid | cytosol | 2.4.2.10 | WP_015842194.1 | -
orotidine-5'-phosphate carboxy-lyase (UMP-forming) | Orotidylic acid + H+ → UMP + CO2 | cytosol | 4.1.1.23 | WP_182100139.1 | -
(S)-Dihydroorotate amidohydrolase | H2O + S-Dihydroorotate ⇌ N-Carbamoyl-L-aspartate + H+ | cytosol | 3.5.2.3 | WP_205946693.1 | -
2',3'-Cyclic CMP 3'-nucleotidohydrolase | 2',3'-Cyclic CMP + H2O → 3'-CMP + H+ | cytosol | 3.1.4.16 | WP_205947604.1 or WP_205947294.1 | -
Cytidine-5'-monophosphate phosphohydrolase | H2O + CMP → Phosphate + Cytidine | cytosol | 3.1.3.5, 3.1.3.91 | WP_205947294.1 or WP_205946942.1 or WP_180779381.1 or WP_015841125.1 | -
GTP:cytidine 5'-phosphotransferase | GTP + Cytidine → GDP + CMP + H+ | cytosol | 2.7.1.-, 2.7.1.48 | WP_015839564.1 | -
ATP:cytidine 5'-phosphotransferase | ATP + Cytidine → ADP + CMP + H+ | cytosol | 2.7.1.-, 2.7.1.213, 2.7.1.48 | WP_015839564.1 | -
Cytidine aminohydrolase | H2O + H+ + Cytidine → NH3 + Uridine | cytosol | 3.5.4.5 | WP_205947918.1 | -
2',3'-Cyclic UMP 3'-nucleotidohydrolase | 2',3'-Cyclic UMP + H2O → 3'-UMP + H+ | cytosol | 3.1.4.16 | WP_205947604.1 or WP_205947294.1 | -
UDP phosphohydrolase | H2O + UDP → Phosphate + 2 H+ + UMP | cytosol | 3.6.1.5, 3.6.1.6 | WP_205947253.1 | -
hydrogen-carbonate:L-glutamine amido-ligase (ADP-forming, carbamate-phosphorylating) | H2O + 2 ATP + L-Glutamine + H2CO3 → 2 ADP + Phosphate + L-Glutamate + 2 H+ + Carbamoylphosphate | cytosol | 6.3.5.5 | WP_180776761.1 and WP_015841779.1 | -
Carbamoyl-phosphate:L-aspartate carbamoyltransferase | L-Aspartate + Carbamoylphosphate → Phosphate + H+ + N-Carbamoyl-L-aspartate | cytosol | 2.1.3.2 | WP_205947195.1 or WP_205947194.1 | -
Cytidine-5'-monophosphate phosphoribohydrolase | H2O + CMP ⇌ ribose-5-phosphate + Cytosine | cytosol | 3.2.2.10 | WP_012773621.1 | -
3-hydroxypropionate:NADP+ oxidoreductase | Hydracrylic acid + NADP ⇌ 3-Oxopropanoate + NADPH + H+ | cytosol | 1.1.1.-, 1.1.1.298 | WP_015840284.1 | -